Toluene degradation - Rhizobium sp. 11515TR
KEGG pathway rhr00623
Organism: Rhizobium sp. 11515TR (Prokaryotes > Bacteria > Alphaproteobacteria > Rhizobium)
Genes are placed on KEGG's reference pathway by orthology. The organism may not use every step.
Class: Metabolism > Xenobiotics biodegradation and metabolism

## Reactions
  3-Chloro-2-methyldienelactone => 3-Chloro-2-methylmaleylacetate. 3-Chloro-2-methyldienelactone + H2O <=> 3-Chloro-2-methylmaleylacetate (R09220, EC 3.1.1.45). Catalysed by carboxymethylenebutenolidase: CKA34_06865, CKA34_18965.
  2-Chloro-5-methyl-cis-dienelactone => 2-Chloro-5-methylmaleylacetate. 2-Chloro-5-methyl-cis-dienelactone + H2O <=> 2-Chloro-5-methylmaleylacetate (R09222, EC 3.1.1.45). Catalysed by carboxymethylenebutenolidase: CKA34_06865, CKA34_18965.
  2-Chloro-5-methylmaleylacetate => 5-Methylmaleylacetate. 2-Chloro-5-methylmaleylacetate + NADH + H+ <=> 5-Methylmaleylacetate + NAD+ + Hydrochloric acid (R09223, EC 1.3.1.32). Catalysed by maleylacetate reductase: CKA34_21590, CKA34_21655.
  5-Methylmaleylacetate => 2-Methyl-3-oxoadipate. 5-Methylmaleylacetate + NADH + H+ <=> 2-Methyl-3-oxoadipate + NAD+ (R09224, EC 1.3.1.32). Catalysed by maleylacetate reductase: CKA34_21590, CKA34_21655.
